Pseudomonas_aeruginosa_PA7_SEED_model (liaochen1988/Source_code_for_Pseudomonas_Metabolomics_Paper): Thiamine metabolism
Organism: Pseudomonas paraeruginosa PA7
6 reactions and 5 genes.
The model file names no subsystems; reactions are grouped by the subsystem or pathway that their identifiers have in BiGG, VMH, KEGG or MetaCyc, so a group may be only a fragment of its pathway.

- ATP + Toxopyrimidine ⇌ ADP + H+ + 4-Amino-5-phosphomethyl-2-methylpyrimidine in the cytosol_0. ATP:4-amino-5-hydroxymethyl-2-methylpyrimidine 5-phosphotransferase (EC 2.7.1.49), encoded by fig|287.6657.peg.1111.
- ATP + H+ + 4-Amino-5-phosphomethyl-2-methylpyrimidine ⇌ ADP + 4-Amino-2-methyl-5-diphosphomethylpyrimidine in the cytosol_0. ATP:4-amino-2-methyl-5-phosphomethylpyrimidine phosphotransferase (EC 2.7.4.7), encoded by fig|287.6657.peg.1111.
- 4-Methyl-5--2-phosphoethyl-thiazole + 4-Amino-2-methyl-5-diphosphomethylpyrimidine ⇌ PPi + Thiamine phosphate in the cytosol_0. 2 methyl 4 amino 5 hydroxymethylpyrimidine diphosphate 4 methyl 5 2 phosphoethyl thiazole 2 methyl 4 aminopyridine 5 methenyltransferase (EC 2.5.1.3), encoded by fig|287.6657.peg.1110.
- ATP + H+ + Thiamine phosphate ⇌ ADP + TPP in the cytosol_0. ATP:thiamin-phosphate phosphotransferase (EC 2.7.4.16), encoded by fig|287.6657.peg.1034.
- Glycine → 3 H+ + Iminoglycine in the cytosol_0. glycine oxidase (EC 1.4.3.19), encoded by fig|287.6657.peg.5113.
- Pyruvate + H+ + Glyceraldehyde3-phosphate → CO2 + 1-deoxy-D-xylulose5-phosphate in the cytosol_0. 1-Deoxy-D-xylulose-5-phosphate pyruvate-lyase (carboxylating) (EC 2.2.1.7), encoded by fig|287.6657.peg.1041.